EhepatopenaeiTH1 (maureencarey/paradigm): Fatty acid activation
Organism: an organism or community that the file does not name
8 reactions and 1 gene.
The model file names no subsystems; reactions are grouped by the subsystem or pathway that their identifiers have in BiGG, VMH, KEGG or MetaCyc, so a group may be only a fragment of its pathway.

reaction | equation | compartment | EC | gene rule | PMID
FACOAL180: Fatty acid  CoA ligase  octadecanoate | ATP + CoA + Octadecanoate (n-C18:0) => AMP + Diphosphate + Stearoyl-CoA (n-C18:0CoA) | cytosol | 6.2.1.3 | EHP00_2001-t39_1-p1 | -
FACOAL1821: Linoleic acid:CoA ligase (AMP-forming) | ATP + CoA + Linoleic acid (all cis C18:2) n-6 => AMP + Linoleic coenzyme A + Diphosphate | cytosol | 6.2.1.3 | EHP00_2001-t39_1-p1 | -
FACOAL80: Fatty-acid--CoA ligase (octanoate) | ATP + CoA + Octanoate (n-C8:0) => AMP + Octanoyl-CoA (n-C8:0CoA) + Diphosphate | cytosol | 6.2.1.3 | EHP00_2001-t39_1-p1 | -
FACOAL161: Fatty acid  CoA ligase  hexadecenoate | ATP + CoA + Hexadecenoate (n-C16:1) => AMP + Hexadecenoyl-CoA (n-C16:1CoA) + Diphosphate | cytosol | - | EHP00_2001-t39_1-p1 | -
FACOAL1831: Gamma-Linolenic acid:CoA ligase (AMP-forming) | ATP + CoA + Gamma-linolenic acid => AMP + Gamma-linolenoyl-CoA + Diphosphate | cytosol | - | EHP00_2001-t39_1-p1 | -
FACOAL160: Fatty acid  CoA ligase  hexadecanoate | ATP + CoA + Hexadecanoate (n-C16:0) => AMP + Palmitoyl-CoA (n-C16:0CoA) + Diphosphate | cytosol | 6.2.1.3 | EHP00_2001-t39_1-p1 | -
FACOAL181: Fatty acid  CoA ligase  octadecenoate | ATP + CoA + Octadecenoate (n-C18:1) => AMP + Octadecenoyl-CoA (n-C18:1CoA) + Diphosphate | cytosol | - | EHP00_2001-t39_1-p1 | -
FACOAL1832: Alpha-Linolenic acid:CoA ligase (AMP-forming) | ATP + CoA + Alpha-Linolenic acid, C18:3, n-3 => AMP + Alpha-Linolenoyl-CoA + Diphosphate | cytosol | 6.2.1.3 | EHP00_2001-t39_1-p1 | -